Cofactor and Prosthetic Group Metabolism in an organism or community that the file does not name
Subsystem of SRR9205626.asm1 (Gibbons-Lab/2021_microbiome_course_data), a genome-scale metabolic model of an organism or community that the file does not name. It holds 21 reactions and 25 genes.
The model file names no subsystems; reactions are grouped by the subsystem or pathway that their identifiers have in BiGG, VMH, KEGG or MetaCyc, so a group may be only a fragment of its pathway.

1. Alkaline phosphatase (Dihydroneopterin) (AKP1_2)
   2-Amino-4-hydroxy-6-(erythro-1,2,3-trihydroxypropyl)dihydropteridine triphosphate + 3 H2O -> Dihydroneopterin + 2 H+ + 3 Phosphate  (cytosol)
   Genes: k141_16_212

2. GTP cyclohydrolase II (GTPCII_1)
   GTP + 3 H2O -> 2 5 Diamino 6 hydroxy 4 5 phosphoribosylamino pyrimidine + Formate + 2 H+ + Diphosphate  (cytosol)
   Genes: k141_83_7

3. ATP:GTP 3'-diphosphotransferase (GTPDPK_1), EC 2.7.6.5
   ATP + GTP -> AMP + Guanosine 3'-diphosphate 5'-triphosphate + H+  (cytosol)
   Genes: k141_96_184

4. 6-hydroxymethyl-dihydropterin pyrophosphokinase (HPPK2_1)
   6-hydroxymethyl dihydropterin + ATP -> 6-hydroxymethyl-dihydropterin pyrophosphate + AMP + H+  (cytosol)
   Genes: k141_74_72

5. Lipoate-ATP adenylate transferase (LIPATPT_2)
   ATP + H+ + Lipoate -> Lipoyl-AMP + Diphosphate  (cytosol)
   Genes: k141_13_30

6. Nicotinamide ribonucleotide phosphohydrolase (NMNHYD_1)
   H2O + NMN -> Phosphate + N Ribosylnicotinamide  (cytosol)
   Genes: k141_10_33

7. Purine-nucleoside phosphorylase (PNP_1)
   Phosphate + N Ribosylnicotinamide <-> Nicotinamide + Alpha-D-Ribose 1-phosphate + H+  (cytosol)
   Genes: k141_34_96

8. Nucleotide phosphatase (NP1_1)
   Nicotinate D-ribonucleoside + Phosphate <-> Nicotinate + Alpha-D-Ribose 1-phosphate + H+  (cytosol)
   Genes: k141_34_96

9. Pantothenate synthase (PANTS_1)
   Beta-Alanine + ATP + (R)-Pantoate -> AMP + (R)-Pantothenate + Diphosphate + H+  (cytosol)
   Genes: k141_12_80

10. Phosphopantothenate-cysteine ligase (PPNCL2_1)
   D-4'-Phosphopantothenate + CTP + L-Cysteine -> N-((R)-4-Phosphopantothenoyl)-L-cysteine + CMP + Diphosphate + H+  (cytosol)
   Genes: k141_40_6

11. Pyridoxal kinase (PYDXK_1)
   ATP + Pyridoxal -> ADP + Pyridoxal 5'-phosphate + H+  (cytosol)
   Genes: k141_106_149

12. Riboflavin kinase (RBFK_1)
   ATP + Riboflavin C17H20N4O6 -> ADP + FMN C17H19N4O9P + H+  (cytosol)
   Genes: k141_10_69

13. FMN adenylyltransferase (FMNAT_1)
   ATP + FMN C17H19N4O9P + H+ -> FAD + Diphosphate  (cytosol)
   Genes: k141_10_69

14. Riboflavin synthase (RBFSa_1)
   4-(1-D-Ribitylamino)-5-aminouracil + 3,4-dihydroxy-2-butanone 4-phosphate -> 6,7-Dimethyl-8-(1-D-ribityl)lumazine + 2 H2O + Phosphate  (cytosol)
   Genes: k141_12_101

15. Staphyloferrin A Mediated Iron Acquisition (SMIA1)
   Fe2+ + Staphyloferrin A <-> Iron bound extracellular staphyloferrin A  (extracellular space)
   Genes: k141_84_310

16. Staphyloferrin B Mediated Iron Acquisition (SMIB1)
   Fe2+ + Staphyloferrin B <-> Iron bound extracellular staphyloferrin B  (extracellular space)
   Genes: k141_84_310

17. Superoxide dismutase (SPODM_1)
   2 Superoxide anion + 2 H+ -> Hydrogen peroxide + O2  (cytosol)
   Genes: k141_51_266

18. Hydrogen peroxide reductase (thioredoxin) (THIORDXi), EC 1.11.1.15, 1.11.1.16
   Hydrogen peroxide + Reduced thioredoxin -> 2 H2O + Oxidized thioredoxin  (cytosol)
   Genes: k141_10_344 or k141_51_10 or k141_71_46 or k141_84_120 or k141_96_158 or (k141_10_344 and k141_96_158) or (k141_44_75 and k141_71_46) or (k141_44_75 and k141_84_120) or (k141_71_46 and k141_96_158) or (k141_10_344 and k141_10_345 and k141_84_120) or (k141_10_344 and k141_71_46 and k141_96_158)

19. Glycine-cleavage complex (GCCa_1)
   GcvH N6-(lipoyl)lysine + Glycine + H+ -> CO2 + S-Aminomethyldihydrolipoylprotein (gcvH)  (cytosol)
   Genes: k141_10_56 and k141_86_274

20. Glycine cleavage complex (GCCb_1)
   S-Aminomethyldihydrolipoylprotein (gcvH) + 5,6,7,8-Tetrahydrofolate -> Dihydrolipolprotein (gcvH) + 5,10-Methylenetetrahydrofolate + Ammonium  (cytosol)
   Genes: k141_10_56 and k141_44_99

21. Glycine-cleavage complex (GCCc_1)
   Dihydrolipolprotein (gcvH) + NAD+ <-> GcvH N6-(lipoyl)lysine + H+ + NADH  (cytosol)
   Genes: k141_10_56 and k141_13_29